Pathway: Valine, leucine and isoleucine biosynthesis - Paenibacillus sp. FSL P4-0081
KEGG pathway paen00290
Organism: Paenibacillus sp. FSL P4-0081 (Prokaryotes > Bacteria > Bacilli > Paenibacillus)
Genes are placed on KEGG's reference pathway by orthology. The organism may not use every step.
Class: Metabolism > Amino acid metabolism

Valine/isoleucine biosynthesis, pyruvate => valine / 2-oxobutanoate => isoleucine (module M00019, complete in this genome):
(1) Pyruvate => (S)-2-Acetolactate. (S)-2-Acetolactate + CO2 <=> 2 Pyruvate (R00226, EC 2.2.1.6). Catalysed by acetolactate synthase I/II/III large subunit: P40081_08820, P40081_23880, P40081_07825; acetolactate synthase I/III small subunit: P40081_07830.
(2) (S)-2-Acetolactate <=> 3-Hydroxy-3-methyl-2-oxobutanoic acid (R05071, EC 1.1.1.86). Catalysed by ketol-acid reductoisomerase: P40081_07835.
(3) 3-Hydroxy-3-methyl-2-oxobutanoic acid <=> (R)-2,3-Dihydroxy-3-methylbutanoate. (R)-2,3-Dihydroxy-3-methylbutanoate + NADP+ <=> 3-Hydroxy-3-methyl-2-oxobutanoic acid + NADPH + H+ (R04440, EC 1.1.1.86). Catalysed by ketol-acid reductoisomerase: P40081_07835.
* Alternative to steps 2-3: (S)-2-Acetolactate => (R)-2,3-Dihydroxy-3-methylbutanoate. (R)-2,3-Dihydroxy-3-methylbutanoate + NADP+ <=> (S)-2-Acetolactate + NADPH + H+ (R04439, EC 1.1.1.86). Catalysed by ketol-acid reductoisomerase: P40081_07835.
(4) (R)-2,3-Dihydroxy-3-methylbutanoate => 3-Methyl-2-oxobutanoic acid. (R)-2,3-Dihydroxy-3-methylbutanoate <=> 3-Methyl-2-oxobutanoic acid + H2O (R04441, EC 4.2.1.9). Catalysed by dihydroxy-acid dehydratase: P40081_09800.
(5) 3-Methyl-2-oxobutanoic acid => L-Valine. L-Valine + 2-Oxoglutarate <=> 3-Methyl-2-oxobutanoic acid + L-Glutamate (R01214, EC 2.6.1.42). Catalysed by branched-chain amino acid aminotransferase: P40081_30100.
(6) New starting compound: 2-Oxobutanoate => (S)-2-Aceto-2-hydroxybutanoate. Pyruvate + 2-Oxobutanoate <=> (S)-2-Aceto-2-hydroxybutanoate + CO2 (R08648, EC 2.2.1.6). Catalysed by acetolactate synthase I/II/III large subunit: P40081_08820, P40081_23880, P40081_07825; acetolactate synthase I/III small subunit: P40081_07830.
(7) (S)-2-Aceto-2-hydroxybutanoate <=> (R)-3-Hydroxy-3-methyl-2-oxopentanoate (R05069, EC 1.1.1.86). Catalysed by ketol-acid reductoisomerase: P40081_07835.
(8) (R)-3-Hydroxy-3-methyl-2-oxopentanoate <=> (R)-2,3-Dihydroxy-3-methylpentanoate. (R)-2,3-Dihydroxy-3-methylpentanoate + NADP+ <=> (R)-3-Hydroxy-3-methyl-2-oxopentanoate + NADPH + H+ (R05068, EC 1.1.1.86). Catalysed by ketol-acid reductoisomerase: P40081_07835.
(9) (R)-2,3-Dihydroxy-3-methylpentanoate => (S)-3-Methyl-2-oxopentanoic acid. (R)-2,3-Dihydroxy-3-methylpentanoate <=> (S)-3-Methyl-2-oxopentanoic acid + H2O (R05070, EC 4.2.1.9). Catalysed by dihydroxy-acid dehydratase: P40081_09800.
(10) (S)-3-Methyl-2-oxopentanoic acid => L-Isoleucine. L-Isoleucine + 2-Oxoglutarate <=> (S)-3-Methyl-2-oxopentanoic acid + L-Glutamate (R02199, EC 2.6.1.42). Catalysed by branched-chain amino acid aminotransferase: P40081_30100.

Leucine biosynthesis, 2-oxoisovalerate => 2-oxoisocaproate (module M00432, complete in this genome):
(1) 3-Methyl-2-oxobutanoic acid + Acetyl-CoA => alpha-Isopropylmalate. alpha-Isopropylmalate + CoA <=> Acetyl-CoA + 3-Methyl-2-oxobutanoic acid + H2O (R01213, EC 2.3.3.13). Catalysed by 2-isopropylmalate synthase: P40081_07840, P40081_12840, P40081_06135.
(2) alpha-Isopropylmalate <=> (2R,3S)-3-Isopropylmalate. alpha-Isopropylmalate <=> 2-Isopropylmaleate + H2O (R03968, EC 4.2.1.33). Catalysed by 3-isopropylmalate/(R)-2-methylmalate dehydratase large subunit: P40081_23410; 3-isopropylmalate/(R)-2-methylmalate dehydratase small subunit: P40081_23405. Then: (2R,3S)-3-Isopropylmalate <=> 2-Isopropylmaleate + H2O (R04001, EC 4.2.1.33). Catalysed by 3-isopropylmalate/(R)-2-methylmalate dehydratase large subunit: P40081_23410; 3-isopropylmalate/(R)-2-methylmalate dehydratase small subunit: P40081_23405.
(3) (2R,3S)-3-Isopropylmalate => 4-Methyl-2-oxopentanoate. (2R,3S)-3-Isopropylmalate + NAD+ <=> (2S)-2-Isopropyl-3-oxosuccinate + NADH + H+ (R04426, EC 1.1.1.85). Catalysed by 3-isopropylmalate dehydrogenase: P40081_07880. Then: 4-Methyl-2-oxopentanoate + CO2 <=> (2S)-2-Isopropyl-3-oxosuccinate (R01652). Non-enzymatic.

Isoleucine biosynthesis, pyruvate => 2-oxobutanoate (module M00535, partly present):
(1) Pyruvate => (R)-2-Methylmalate. Reaction R07399. No gene is listed for this step.
(2) (R)-2-Methylmalate => 2-Methylmaleate. (R)-2-Methylmalate <=> 2-Methylmaleate + H2O (R03896, EC 4.2.1.35). Catalysed by 3-isopropylmalate/(R)-2-methylmalate dehydratase large subunit: P40081_23410; 3-isopropylmalate/(R)-2-methylmalate dehydratase small subunit: P40081_23405.
(3) 2-Methylmaleate => D-erythro-3-Methylmalate. 2-Methylmaleate + H2O <=> D-erythro-3-Methylmalate (R03898, EC 4.2.1.35). Catalysed by 3-isopropylmalate/(R)-2-methylmalate dehydratase large subunit: P40081_23410; 3-isopropylmalate/(R)-2-methylmalate dehydratase small subunit: P40081_23405.
(4) D-erythro-3-Methylmalate => 2-Oxobutanoate. 2-Oxobutanoate + CO2 + NADH + H+ <=> D-erythro-3-Methylmalate + NAD+ (R00994, EC 1.1.1.85). Catalysed by 3-isopropylmalate dehydrogenase: P40081_07880.

Further reactions:
* L-Threonine => 2-Oxobutanoate. L-Threonine <=> 2-Oxobutanoate + Ammonia (R00996, EC 4.3.1.19). Catalysed by threonine dehydratase: P40081_03830.
* 3-Methyl-2-oxobutanoic acid => L-Valine. L-Valine + H2O + NAD+ <=> 3-Methyl-2-oxobutanoic acid + Ammonia + NADH + H+ (R01434, EC 1.4.1.9). Catalysed by leucine dehydrogenase: P40081_05680.
* (S)-3-Methyl-2-oxopentanoic acid => L-Isoleucine. L-Isoleucine + NAD+ + H2O <=> (S)-3-Methyl-2-oxopentanoic acid + Ammonia + NADH + H+ (R02196, EC 1.4.1.9). Catalysed by leucine dehydrogenase: P40081_05680.
* L-Leucine <=> 4-Methyl-2-oxopentanoate. L-Leucine + H2O + NAD+ <=> 4-Methyl-2-oxopentanoate + Ammonia + NADH + H+ (R01088, EC 1.4.1.9). Catalysed by leucine dehydrogenase: P40081_05680.
* L-Leucine <=> 4-Methyl-2-oxopentanoate. L-Leucine + 2-Oxoglutarate <=> 4-Methyl-2-oxopentanoate + L-Glutamate (R01090, EC 2.6.1.42). Catalysed by branched-chain amino acid aminotransferase: P40081_30100.

Modules complete in this genome:
* Valine/isoleucine biosynthesis, pyruvate => valine / 2-oxobutanoate => isoleucine (M00019)
* Isoleucine biosynthesis, threonine => 2-oxobutanoate => isoleucine (M00570)
* Leucine biosynthesis, 2-oxoisovalerate => 2-oxoisocaproate (M00432)
